AGORA2 Clostridium clostridioforme 90A8: Glycerophospholipid metabolism (part 1 of 2)
Organism: Clostridium clostridioforme 90A8
179 reactions and 73 genes.

- 1-Alkenyl-2-acylglycerol + CDPcholine ⇌ Choline plasmalogen + CMP + proton in the cytosol. CDPcholine:1-alkenyl-2-acylglycerol cholinephosphotransferase, encoded by WP_002583731.1.
- 14-methyl-hexa-decanoyl-ACP + Coenzyme A ⇌ acyl carrier protein + fa12coa,Anteiso-C17:0 CoA Anteisoheptadecanoyl-CoA in the cytosol. 14-methyl-hexa-decanoyl-ACP[acyl-carrier-protein] transferase (EC 2.3.1.180), encoded by HMPREF1090_RS09930 or WP_002594176.1.
- 2-methylbutanoyl-CoA(4-) + acyl carrier protein ⇌ 2-methylbutanoyl-ACP,2-methylbutyryl-ACP + Coenzyme A in the cytosol. 2-methylbutanoyl-CoA[acyl-carrier-protein] transferase (EC 2.3.1.180), encoded by HMPREF1090_RS09930 or WP_002594176.1.
- 12-methyl-tetra-decanoyl-ACP + Coenzyme A ⇌ acyl carrier protein + fa4coa,Anteiso-C15:0 CoA Anteisopentadecanoyl-CoA in the cytosol. 12-methyl-tetra-decanoyl-ACP[acyl-carrier-protein] transferase (EC 2.3.1.180), encoded by HMPREF1090_RS09930 or WP_002594176.1.
- acyl carrier protein + isobutyryl-CoA(4-) ⇌ 2-methylpropionyl-ACP,isobutyryl-ACP + Coenzyme A in the cytosol. 2-methylpropionyl-CoA[acyl-carrier-protein] transferase (EC 2.3.1.180), encoded by WP_002594176.1 or HMPREF1090_RS09930.
- 14-methyl-pentadecanoyl-ACP + Coenzyme A ⇌ acyl carrier protein + fa6coa,Iso-C16:0 CoA Isohexadecanoyl-CoA in the cytosol. 14-methyl-pentadecanoyl-ACP[acyl-carrier-protein] transferase (EC 2.3.1.180), encoded by HMPREF1090_RS09930 or WP_002594176.1.
- 15-methyl-hexa-decanoyl-ACP + Coenzyme A ⇌ acyl carrier protein + fa11coa, Iso-C17:0 CoA Isoheptadecanoyl-CoA in the cytosol. 15-methyl-hexa-decanoyl-ACP[acyl-carrier-protein] transferase (EC 2.3.1.180), encoded by HMPREF1090_RS09930 or WP_002594176.1.
- 13-methyl-tetra-decanoyl-ACP + Coenzyme A ⇌ acyl carrier protein + fa3coa,Iso-C15:0 CoA Isopentadecanoyl-CoA in the cytosol. 13-methyl-tetra-decanoyl-ACP[acyl-carrier-protein] transferase (EC 2.3.1.180), encoded by WP_002594176.1 or HMPREF1090_RS09930.
- 12-methyl-tridecanoyl-ACP + Coenzyme A ⇌ acyl carrier protein + fa1coa,Iso-C14:0 CoA Isotetradecanoyl-CoA in the cytosol. 12-methyl-tridecanoyl-ACP[acyl-carrier-protein] transferase (EC 2.3.1.180), encoded by WP_002594176.1 or HMPREF1090_RS09930.
- acyl carrier protein + Isovaleryl-CoA ⇌ 3-methylbutanoyl-ACP,isovaleryl-ACP + Coenzyme A in the cytosol. 3-methylbutanoyl-CoA[acyl-carrier-protein] transferase (EC 2.3.1.180), encoded by HMPREF1090_RS09930 or WP_002594176.1.
- Coenzyme A + Palmitoyl-ACP (n-C16:0ACP) ⇌ acyl carrier protein + Palmitoyl-CoA (n-C16:0CoA) in the cytosol. hexadecanoyl-ACP[acyl-carrier-protein] transferase (EC 2.3.1.180), encoded by HMPREF1090_RS09930 or WP_002594176.1.
- Coenzyme A + Octadecanoyl-ACP (n-C18:0ACP) ⇌ acyl carrier protein + Stearoyl-CoA (n-C18:0CoA) in the cytosol. stearyl-ACP[acyl-carrier-protein] transferase (EC 2.3.1.180), encoded by HMPREF1090_RS09930 or WP_002594176.1.
- Coenzyme A + Myristoyl-ACP (n-C14:0ACP) ⇌ acyl carrier protein + Tetradecanoyl-CoA (n-C14:0CoA) in the cytosol. tetradecanoyl-ACP[acyl-carrier-protein] transferase (EC 2.3.1.180), encoded by WP_002594176.1 or HMPREF1090_RS09930.
- 1-tetradecanoyl-sn-glycerol 3-phosphate + Tetradecanoyl-CoA (n-C14:0CoA) → Coenzyme A + 1,2-ditetradecanoyl-sn-glycerol 3-phosphate in the cytosol. myristoyl-1-acylglycerol-3-phosphate O-acyltransferase (EC 2.3.1.51), encoded by WP_002585011.1 or WP_002586827.1 or HMPREF1090_RS12075 or HMPREF1090_RS14695.
- CTP + proton + 1,2-ditetradecanoyl-sn-glycerol 3-phosphate → CDP-1,2-ditetradecanoylglycerol + Diphosphate in the cytosol. CDP-diacylglycerol synthetase (n-C14:0) (EC 2.7.7.41), encoded by HMPREF1090_RS25265 or WP_002595663.1.
- CDP-1,2-ditetradecanoylglycerol + Glycerol 3-phosphate → CMP + proton + Phosphatidylglycerophosphate (ditetradecanoyl, n-C14:0) in the cytosol. Phosphatidylglycerol synthase (n-C14:0) (EC 2.7.8.5), encoded by HMPREF1090_RS22940 or WP_002595507.1 or WP_002585865.1 or HMPREF1090_RS14285.
- CDP-1,2-ditetradecanoylglycerol + L-serine → CMP + proton + phosphatidylserine (ditetradecanoyl, n-C14:0) in the cytosol. Phosphatidylserine syntase (n-C14:0) (EC 2.7.8.8), encoded by WP_038259202.1 or HMPREF1090_RS01975.
- proton + phosphatidylserine (ditetradecanoyl, n-C14:0) → Carbon dioxide + phosphatidylethanolamine (ditetradecanoyl, n-C14:0) in the cytosol. Phosphatidylserine decarboxylase (n-C14:0) (EC 4.1.1.65), encoded by HMPREF1090_RS01970 or WP_002593290.1.
- 1-octadecanoyl-sn-glycerol 3-phosphate + Stearoyl-CoA (n-C18:0CoA) → Coenzyme A + 1,2-dioctadecanoyl-sn-glycerol 3-phosphate in the cytosol. stearoyl-1-acylglycerol-3-phosphate O-acyltransferase (EC 2.3.1.51), encoded by HMPREF1090_RS12075 or HMPREF1090_RS14695 or WP_002586827.1 or WP_002585011.1.
- CTP + proton + 1,2-dioctadecanoyl-sn-glycerol 3-phosphate → CDP-1,2-dioctadecanoylglycerol + Diphosphate in the cytosol. CDP-diacylglycerol synthetase (n-C18:0) (EC 2.7.7.41), encoded by WP_002595663.1 or HMPREF1090_RS25265.
- CDP-1,2-dioctadecanoylglycerol + Glycerol 3-phosphate → CMP + proton + Phosphatidylglycerophosphate (dioctadecanoyl, n-C18:0) in the cytosol. Phosphatidylglycerol synthase (n-C18:0) (EC 2.7.8.5), encoded by WP_002585865.1 or HMPREF1090_RS14285 or HMPREF1090_RS22940 or WP_002595507.1.
- Water + Phosphatidylglycerophosphate (dioctadecanoyl, n-C18:0) → Phosphatidylglycerol (dioctadecanoyl, n-C18:0) + hydrogenphosphate in the cytosol. phosphatidylglycerol phosphate phosphatase (n-C18:0) (EC 3.1.3.27), no gene assigned.
- 2 Phosphatidylglycerol (dioctadecanoyl, n-C18:0) ⇌ cardiolipin (tetraoctadecanoyl, n-C18:0) + Glycerol in the cytosol. stearoyl-cardiolipin synthase (EC 2.7.8.-), encoded by HMPREF1090_RS12065 or HMPREF1090_RS15445 or HMPREF1090_RS25605.
- 2 Phosphatidylglycerol (ditetradecanoyl, n-C14:0) ⇌ cardiolipin (tetratetradecanoyl, n-C14:0) + Glycerol in the cytosol. myristoyl-cardiolipin synthase (EC 2.7.8.-), encoded by HMPREF1090_RS12065 or HMPREF1090_RS15445 or HMPREF1090_RS25605.
- 2 Phosphatidylglycerol (dihexadecanoyl, n-C16:0) ⇌ cardiolipin (tetrahexadecanoyl, n-C16:0) + Glycerol in the cytosol. palmitoyl-cardiolipin synthase (EC 2.7.8.-), encoded by HMPREF1090_RS12065 or HMPREF1090_RS15445 or HMPREF1090_RS25605.
- 2 Phosphatidylglycerol (12-methyl-tetradecanoyl, anteiso-C15) ⇌ cardiolipin (12-methyl-tetradecanoyl, anteiso-C15) + Glycerol in the cytosol. anteisopentadecanoyl-cardiolipin synthase (EC 2.7.8.-), encoded by HMPREF1090_RS12065 or HMPREF1090_RS15445 or HMPREF1090_RS25605.
- 2 Phosphatidylglycerol (14-methyl-hexadecanoyl, anteiso-C17) ⇌ cardiolipin (14-methyl-hexadecanoyl, anteiso-C17) + Glycerol in the cytosol. anteisoheptadecanoyl-cardiolipin synthase (EC 2.7.8.-), encoded by HMPREF1090_RS25605 or HMPREF1090_RS15445 or HMPREF1090_RS12065.
- 2 Phosphatidylglycerol (12-methyltridecanoyl, iso-C14) ⇌ cardiolipin (12-methyl-tridecanoyl, iso-C14) + Glycerol in the cytosol. isotetradecanoyl-cardiolipin synthase (EC 2.7.8.-), encoded by HMPREF1090_RS12065 or HMPREF1090_RS15445 or HMPREF1090_RS25605.
- 2 Phosphatidylglycerol (13-methyltetradecanoyl, iso-C15) ⇌ cardiolipin (13-methyl-tetradecanoyl, iso-C15) + Glycerol in the cytosol. isopentadecanoyl-cardiolipin synthase (EC 2.7.8.-), encoded by HMPREF1090_RS15445 or HMPREF1090_RS12065 or HMPREF1090_RS25605.
- 2 Phosphatidylglycerol (14-methylpentadecanoyl, iso-C16) ⇌ cardiolipin (14-methyl-pentadecanoyl, iso-C16) + Glycerol in the cytosol. isohexadecanoyl-cardiolipin synthase (EC 2.7.8.-), encoded by HMPREF1090_RS25605 or HMPREF1090_RS12065 or HMPREF1090_RS15445.
- 2 Phosphatidylglycerol (15-methyl-hexadecanoyl, iso-C17) ⇌ cardiolipin (15-methyl-hexadecanoyl, iso-C17) + Glycerol in the cytosol. isoheptadecanoyl-cardiolipin synthase (EC 2.7.8.-), encoded by HMPREF1090_RS12065 or HMPREF1090_RS15445 or HMPREF1090_RS25605.
- Glycerol + Nicotinamide adenine dinucleotide → glycerone + proton + Nicotinamide adenine dinucleotide - reduced in the cytosol. Glycerol dehydrogenase (EC 1.1.1.6), encoded by (HMPREF1090_RS09180 or HMPREF1090_RS11355) or (HMPREF1090_RS09180 or HMPREF1090_RS11355).
- ATP + glycerone → ADP + Dihydroxyacetone phosphate + proton in the cytosol. dihydroxyacetone kinase (EC 2.7.1.29), encoded by HMPREF1090_RS27180 or HMPREF1090_RS27185 or (HMPREF1090_RS25905 or HMPREF1090_RS07830 or WP_002593968.1).
- Glycerol 3-phosphate + Nicotinamide adenine dinucleotide ⇌ Dihydroxyacetone phosphate + proton + Nicotinamide adenine dinucleotide - reduced in the cytosol. Glycerol-3-Phosphate Dehydrogenase (NAD) (EC 1.1.1.94), encoded by HMPREF1090_RS23040 or HMPREF1090_RS23040.
- Acyl coenzyme A + Dihydroxyacetone phosphate ⇌ 1-acylglycerone 3-phosphate(2-) + Coenzyme A + proton in the cytosol. Acyl-CoA:glycerone-phosphate O-acyltransferase, encoded by WP_002583970.1 or HMPREF1090_RS17650.
- ATP + Glycerol → ADP + Glycerol 3-phosphate + proton in the cytosol. Glycerol Kinase (EC 2.7.1.30), encoded by HMPREF1090_RS04700 or WP_002585172.1 or HMPREF1090_RS13410.
- Dodecanoyl-ACP (n-C12:0ACP) + Glycerol 3-phosphate → 1-acyl-sn-glycerol 3-phosphate(2-) + acyl carrier protein in the cytosol. glycerol-3-phosphate acyltransferase (C12:0) (EC 2.3.1.15), encoded by HMPREF1090_RS23045 and HMPREF1090_RS24710.
- 1-acyl-sn-glycerol 3-phosphate(2-) + Dodecanoyl-ACP (n-C12:0ACP) → acyl carrier protein + 1,2-didodecanoyl-sn-glycerol 3-phosphate in the cytosol. 1-tetradecanoyl-sn-glycerol 3-phosphate O-acyltransferase (n-C12:0) (EC 2.3.1.51), encoded by WP_002585011.1 or WP_002586827.1 or HMPREF1090_RS14695 or HMPREF1090_RS12075.
- CTP + proton + 1,2-didodecanoyl-sn-glycerol 3-phosphate → CDP-1,2-didodecanoylglycerol + Diphosphate in the cytosol. CDP-diacylglycerol synthetase (n-C12:0) (EC 2.7.7.41), encoded by WP_002595663.1 or HMPREF1090_RS25265.
- CDP-1,2-didodecanoylglycerol + Glycerol 3-phosphate → CMP + proton + Phosphatidylglycerophosphate (didodecanoyl, n-C12:0) in the cytosol. Phosphatidylglycerol synthase (n-C12:0) (EC 2.7.8.5), encoded by WP_002585865.1 or HMPREF1090_RS14285 or WP_002595507.1 or HMPREF1090_RS22940.
- CDP-1,2-didodecanoylglycerol + L-serine → CMP + proton + phosphatidylserine (didodecanoyl, n-C12:0) in the cytosol. Phosphatidylserine syntase (n-C12:0) (EC 2.7.8.8), encoded by WP_038259202.1 or HMPREF1090_RS01975.
- proton + phosphatidylserine (didodecanoyl, n-C12:0) → Carbon dioxide + phosphatidylethanolamine (didodecanoyl, n-C12:0) in the cytosol. Phosphatidylserine decarboxylase (n-C12:0) (EC 4.1.1.65), encoded by WP_002593290.1 or HMPREF1090_RS01970.
- 1-acyl-sn-glycerol 3-phosphate(2-) + Water → laurate + Glycerol 3-phosphate + proton in the cytosol. Lysophospholipase L1 (2-acylglycerophosphotidate, n-C12:0) (EC 3.1.1.5), encoded by HMPREF1090_RS28690.
- Glycerol 3-phosphate + Myristoyl-ACP (n-C14:0ACP) → 1-tetradecanoyl-sn-glycerol 3-phosphate + acyl carrier protein in the cytosol. glycerol-3-phosphate acyltransferase (C14:0) (EC 2.3.1.15), encoded by HMPREF1090_RS24710 and HMPREF1090_RS23045.
- 1-tetradecanoyl-sn-glycerol 3-phosphate + Myristoyl-ACP (n-C14:0ACP) → acyl carrier protein + 1,2-ditetradecanoyl-sn-glycerol 3-phosphate in the cytosol. 1-tetradecanoyl-sn-glycerol 3-phosphate O-acyltransferase (n-C14:0) (EC 2.3.1.51), encoded by HMPREF1090_RS12075 or HMPREF1090_RS14695 or WP_002586827.1 or WP_002585011.1.
- 1-tetradecanoyl-sn-glycerol 3-phosphate + Water → Glycerol 3-phosphate + proton + tetradecanoate (n-C14:0) in the cytosol. Lysophospholipase L1 (2-acylglycerophosphotidate, n-C14:0) (EC 3.1.1.5), encoded by HMPREF1090_RS28690.
- Glycerol 3-phosphate + cis-tetradec-7-enoyl-[acyl-carrier protein] (n-C14:1) → 1-tetradec-7-enoyl-sn-glycerol 3-phosphate + acyl carrier protein in the cytosol. glycerol-3-phosphate acyltransferase (C14:1) (EC 2.3.1.15), encoded by HMPREF1090_RS23045 and HMPREF1090_RS24710.
- 1-tetradec-7-enoyl-sn-glycerol 3-phosphate + cis-tetradec-7-enoyl-[acyl-carrier protein] (n-C14:1) → acyl carrier protein + 1,2-ditetradec-7-enoyl-sn-glycerol 3-phosphate in the cytosol. 1-tetradec-7-enoyl-sn-glycerol 3-phosphate O-acyltransferase (n-C14:1) (EC 2.3.1.51), encoded by HMPREF1090_RS14695 or HMPREF1090_RS12075 or WP_002586827.1 or WP_002585011.1.
- CTP + proton + 1,2-ditetradec-7-enoyl-sn-glycerol 3-phosphate → CDP-1,2-ditetradec-7-enoylglycerol + Diphosphate in the cytosol. CDP-diacylglycerol synthetase (n-C14:1) (EC 2.7.7.41), encoded by HMPREF1090_RS25265 or WP_002595663.1.
- CDP-1,2-ditetradec-7-enoylglycerol + Glycerol 3-phosphate → CMP + proton + Phosphatidylglycerophosphate (ditetradec-7-enoyl, n-C14:1) in the cytosol. Phosphatidylglycerol synthase (n-C14:1) (EC 2.7.8.5), encoded by HMPREF1090_RS14285 or WP_002585865.1 or HMPREF1090_RS22940 or WP_002595507.1.
- CDP-1,2-ditetradec-7-enoylglycerol + L-serine → CMP + proton + phosphatidylserine (ditetradec-7-enoyl, n-C14:1) in the cytosol. Phosphatidylserine syntase (n-C14:1) (EC 2.7.8.8), encoded by WP_038259202.1 or HMPREF1090_RS01975.
- proton + phosphatidylserine (ditetradec-7-enoyl, n-C14:1) → Carbon dioxide + phosphatidylethanolamine (ditetradec-7-enoyl, n-C14:1) in the cytosol. Phosphatidylserine decarboxylase (n-C14:1) (EC 4.1.1.65), encoded by WP_002593290.1 or HMPREF1090_RS01970.
- 1-tetradec-7-enoyl-sn-glycerol 3-phosphate + Water → Glycerol 3-phosphate + proton + tetradecenoate (n-C14:1) in the cytosol. Lysophospholipase L1 (2-acylglycerophosphotidate, n-C14:1) (EC 3.1.1.5), encoded by HMPREF1090_RS28690.
- Glycerol 3-phosphate + Palmitoyl-ACP (n-C16:0ACP) → 1-hexadecanoyl-sn-glycerol 3-phosphate + acyl carrier protein in the cytosol. glycerol-3-phosphate acyltransferase (C16:0) (EC 2.3.1.15), encoded by HMPREF1090_RS24710 and HMPREF1090_RS23045.
- 1-hexadecanoyl-sn-glycerol 3-phosphate + Palmitoyl-CoA (n-C16:0CoA) → Coenzyme A + 1,2-dihexadecanoyl-sn-glycerol 3-phosphate in the cytosol. palmitoyl-1-acylglycerol-3-phosphate O-acyltransferase (EC 2.3.1.51), encoded by WP_002585011.1 or WP_002586827.1 or HMPREF1090_RS12075 or HMPREF1090_RS14695.
- CTP + proton + 1,2-dihexadecanoyl-sn-glycerol 3-phosphate → CDP-1,2-dihexadecanoylglycerol + Diphosphate in the cytosol. CDP-diacylglycerol synthetase (n-C16:0) (EC 2.7.7.41), encoded by WP_002595663.1 or HMPREF1090_RS25265.
- CDP-1,2-dihexadecanoylglycerol + Glycerol 3-phosphate → CMP + proton + Phosphatidylglycerophosphate (dihexadecanoyl, n-C16:0) in the cytosol. Phosphatidylglycerol synthase (n-C16:0) (EC 2.7.8.5), encoded by HMPREF1090_RS22940 or WP_002595507.1 or WP_002585865.1 or HMPREF1090_RS14285.
- CDP-1,2-dihexadecanoylglycerol + L-serine → CMP + proton + phosphatidylserine (dihexadecanoyl, n-C16:0) in the cytosol. Phosphatidylserine syntase (n-C16:0) (EC 2.7.8.8), encoded by WP_038259202.1 or HMPREF1090_RS01975.
- proton + phosphatidylserine (dihexadecanoyl, n-C16:0) → Carbon dioxide + phosphatidylethanolamine (dihexadecanoyl, n-C16:0) in the cytosol. Phosphatidylserine decarboxylase (n-C16:0) (EC 4.1.1.65), encoded by WP_002593290.1 or HMPREF1090_RS01970.
- 1-hexadecanoyl-sn-glycerol 3-phosphate + Palmitoyl-ACP (n-C16:0ACP) → acyl carrier protein + 1,2-dihexadecanoyl-sn-glycerol 3-phosphate in the cytosol. 1-hexadecanoyl-sn-glycerol 3-phosphate O-acyltransferase (n-C16:0) (EC 2.3.1.51), encoded by HMPREF1090_RS14695 or HMPREF1090_RS12075 or WP_002586827.1 or WP_002585011.1.
- 1-hexadecanoyl-sn-glycerol 3-phosphate + Water → Glycerol 3-phosphate + proton + Hexadecanoate (n-C16:0) in the cytosol. Lysophospholipase L1 (2-acylglycerophosphotidate, n-C16:0) (EC 3.1.1.5), encoded by HMPREF1090_RS28690.
- Glycerol 3-phosphate + cis-hexadec-9-enoyl-[acyl-carrier protein] (n-C16:1) → 1-hexadec-9-enoyl-sn-glycerol 3-phosphate + acyl carrier protein in the cytosol. glycerol-3-phosphate acyltransferase (C16:1) (EC 2.3.1.15), encoded by HMPREF1090_RS24710 and HMPREF1090_RS23045.
- 1-hexadec-9-enoyl-sn-glycerol 3-phosphate + cis-hexadec-9-enoyl-[acyl-carrier protein] (n-C16:1) → acyl carrier protein + 1,2-dihexadec-9-enoyl-sn-glycerol 3-phosphate in the cytosol. 1-hexadec-7-enoyl-sn-glycerol 3-phosphate O-acyltransferase (n-C16:1) (EC 2.3.1.51), encoded by WP_002585011.1 or WP_002586827.1 or HMPREF1090_RS12075 or HMPREF1090_RS14695.
- CTP + proton + 1,2-dihexadec-9-enoyl-sn-glycerol 3-phosphate → CDP-1,2-dihexadec-9-enoylglycerol + Diphosphate in the cytosol. CDP-diacylglycerol synthetase (n-C16:1) (EC 2.7.7.41), encoded by HMPREF1090_RS25265 or WP_002595663.1.
- CDP-1,2-dihexadec-9-enoylglycerol + Glycerol 3-phosphate → CMP + proton + Phosphatidylglycerophosphate (dihexadec-9-enoyl, n-C16:1) in the cytosol. Phosphatidylglycerol synthase (n-C16:1) (EC 2.7.8.5), encoded by HMPREF1090_RS22940 or WP_002595507.1 or WP_002585865.1 or HMPREF1090_RS14285.
- CDP-1,2-dihexadec-9-enoylglycerol + L-serine → CMP + proton + phosphatidylserine (dihexadec-9-enoyl, n-C16:1) in the cytosol. Phosphatidylserine syntase (n-C16:1) (EC 2.7.8.8), encoded by WP_038259202.1 or HMPREF1090_RS01975.
- proton + phosphatidylserine (dihexadec-9-enoyl, n-C16:1) → Carbon dioxide + phosphatidylethanolamine (dihexadec-9enoyl, n-C16:1) in the cytosol. Phosphatidylserine decarboxylase (n-C16:1) (EC 4.1.1.65), encoded by HMPREF1090_RS01970 or WP_002593290.1.
- 1-hexadec-9-enoyl-sn-glycerol 3-phosphate + Water → Glycerol 3-phosphate + proton + Hexadecenoate (n-C16:1) in the cytosol. Lysophospholipase L1 (2-acylglycerophosphotidate, n-C16:1) (EC 3.1.1.5), encoded by HMPREF1090_RS28690.
- Glycerol 3-phosphate + Octadecanoyl-ACP (n-C18:0ACP) → 1-octadecanoyl-sn-glycerol 3-phosphate + acyl carrier protein in the cytosol. glycerol-3-phosphate acyltransferase (C18:0) (EC 2.3.1.15), encoded by HMPREF1090_RS24710 and HMPREF1090_RS23045.
- 1-octadecanoyl-sn-glycerol 3-phosphate + Octadecanoyl-ACP (n-C18:0ACP) → acyl carrier protein + 1,2-dioctadecanoyl-sn-glycerol 3-phosphate in the cytosol. 1-octadecanoyl-sn-glycerol 3-phosphate O-acyltransferase (n-C18:0) (EC 2.3.1.51), encoded by WP_002585011.1 or WP_002586827.1 or HMPREF1090_RS12075 or HMPREF1090_RS14695.
- 1-octadecanoyl-sn-glycerol 3-phosphate + Water → Glycerol 3-phosphate + proton + octadecanoate (n-C18:0) in the cytosol. Lysophospholipase L1 (2-acylglycerophosphotidate, n-C18:0) (EC 3.1.1.5), encoded by HMPREF1090_RS28690.
- Glycerol 3-phosphate + cis-octadec-11-enoyl-[acyl-carrier protein] (n-C18:1) → 1-octadec-11-enoyl-sn-glycerol 3-phosphate + acyl carrier protein in the cytosol. glycerol-3-phosphate acyltransferase (C18:1) (EC 2.3.1.15), encoded by HMPREF1090_RS24710 and HMPREF1090_RS23045.
- 1-octadec-11-enoyl-sn-glycerol 3-phosphate + cis-octadec-11-enoyl-[acyl-carrier protein] (n-C18:1) → acyl carrier protein + 1,2-dioctadec-11-enoyl-sn-glycerol 3-phosphate in the cytosol. 1-octadec-7-enoyl-sn-glycerol 3-phosphate O-acyltransferase (n-C18:1) (EC 2.3.1.51), encoded by HMPREF1090_RS12075 or HMPREF1090_RS14695 or WP_002586827.1 or WP_002585011.1.
- CTP + proton + 1,2-dioctadec-11-enoyl-sn-glycerol 3-phosphate → CDP-1,2-dioctadec-11-enoylglycerol + Diphosphate in the cytosol. CDP-diacylglycerol synthetase (n-C18:1) (EC 2.7.7.41), encoded by HMPREF1090_RS25265 or WP_002595663.1.
- CDP-1,2-dioctadec-11-enoylglycerol + Glycerol 3-phosphate → CMP + proton + Phosphatidylglycerophosphate (dioctadec-11-enoyl, n-C18:1) in the cytosol. Phosphatidylglycerol synthase (n-C18:1) (EC 2.7.8.5), encoded by HMPREF1090_RS22940 or WP_002595507.1 or HMPREF1090_RS14285 or WP_002585865.1.
- CDP-1,2-dioctadec-11-enoylglycerol + L-serine → CMP + proton + phosphatidylserine (dioctadec-11-enoyl, n-C18:1) in the cytosol. Phosphatidylserine syntase (n-C18:1) (EC 2.7.8.8), encoded by HMPREF1090_RS01975 or WP_038259202.1.
- proton + phosphatidylserine (dioctadec-11-enoyl, n-C18:1) → Carbon dioxide + phosphatidylethanolamine (dioctadec-11-enoyl, n-C18:1) in the cytosol. Phosphatidylserine decarboxylase (n-C18:1) (EC 4.1.1.65), encoded by WP_002593290.1 or HMPREF1090_RS01970.
- 1-octadec-11-enoyl-sn-glycerol 3-phosphate + Water → Glycerol 3-phosphate + proton + octadecenoate (n-C18:1) in the cytosol. Lysophospholipase L1 (2-acylglycerophosphotidate, n-C18:1) (EC 3.1.1.5), encoded by HMPREF1090_RS28690.
- fa4coa,Anteiso-C15:0 CoA Anteisopentadecanoyl-CoA + Glycerol 3-phosphate + proton → 1-anteisopentadecanoyl-sn-glycerol 3-phosphate (12-methyl-tetradecanoyl, anteiso-C15) + Coenzyme A in the cytosol. anteisopentadecanoyl-glycerol-3-phosphate O-acyltransferase (EC 2.3.1.15), encoded by HMPREF1090_RS24710 and HMPREF1090_RS23045.
- 1-anteisopentadecanoyl-sn-glycerol 3-phosphate (12-methyl-tetradecanoyl, anteiso-C15) + fa4coa,Anteiso-C15:0 CoA Anteisopentadecanoyl-CoA → Coenzyme A + proton + 1,2-dianteisopentadecanoyl-sn-glycerol 3-phosphate (12-methyl-tetradecanoyl, anteiso-C15) in the cytosol. anteisopentadecanoyl-1-acylglycerol-3-phosphate O-acyltransferase (EC 2.3.1.51), encoded by HMPREF1090_RS14695 or HMPREF1090_RS12075 or WP_002586827.1 or WP_002585011.1.
- CTP + proton + 1,2-dianteisopentadecanoyl-sn-glycerol 3-phosphate (12-methyl-tetradecanoyl, anteiso-C15) → CDP-1,2-dianteisopentadecanoylglycerol (12-methyl-tetradecanoyl, anteiso-C15) + Diphosphate in the cytosol. anteisopentadecanoyl-phosphatidate cytidylyltransferase (EC 2.7.7.41), encoded by HMPREF1090_RS25265 or WP_002595663.1.
- CDP-1,2-dianteisopentadecanoylglycerol (12-methyl-tetradecanoyl, anteiso-C15) + Glycerol 3-phosphate → CMP + proton + Phosphatidylglycerophosphate (12-methyl-tetradecanoyl, anteiso-C15) in the cytosol. anteisopentadecanoyl-CDPdiacylglycerolsn-glycerol-3-phosphate 3-phosphatidyltransferase (EC 2.7.8.5), encoded by WP_002595507.1 or HMPREF1090_RS22940 or WP_002585865.1 or HMPREF1090_RS14285.
- CDP-1,2-dianteisopentadecanoylglycerol (12-methyl-tetradecanoyl, anteiso-C15) + L-serine → CMP + proton + Phosphatidylserine (12-methyl-tetradecanoyl, anteiso-C15) in the cytosol. anteisopentadecanoyl-CDPdiacylglycerol-serine O-phosphatidyltransferase (EC 2.7.8.8), encoded by HMPREF1090_RS01975 or WP_038259202.1.
- proton + Phosphatidylserine (12-methyl-tetradecanoyl, anteiso-C15) → Carbon dioxide + Phosphatidylethanolamine (12-methyl-tetradecanoyl, anteiso-C15) in the cytosol. anteisopentadecanoyl-phosphatidylserine decarboxylase (EC 4.1.1.65), encoded by WP_002593290.1 or HMPREF1090_RS01970.
- fa12coa,Anteiso-C17:0 CoA Anteisoheptadecanoyl-CoA + Glycerol 3-phosphate → 1-anteisoheptadecanoyl-sn-glycerol 3-phosphate (14-methyl-hexadecanoyl, anteiso-C17) + Coenzyme A in the cytosol. anteisoheptadecanoyl-glycerol-3-phosphate O-acyltransferase (EC 2.3.1.15), encoded by HMPREF1090_RS24710 and HMPREF1090_RS23045.
- 1-anteisoheptadecanoyl-sn-glycerol 3-phosphate (14-methyl-hexadecanoyl, anteiso-C17) + fa12coa,Anteiso-C17:0 CoA Anteisoheptadecanoyl-CoA → Coenzyme A + 1,2-dianteisoheptadecanoyl-sn-glycerol 3-phosphate (14-methyl-hexadecanoyl, anteiso-C17) in the cytosol. anteisoheptadecanoyl-1-acylglycerol-3-phosphate O-acyltransferase (EC 2.3.1.51), encoded by WP_002586827.1 or WP_002585011.1 or HMPREF1090_RS14695 or HMPREF1090_RS12075.
- CTP + proton + 1,2-dianteisoheptadecanoyl-sn-glycerol 3-phosphate (14-methyl-hexadecanoyl, anteiso-C17) → CDP-1,2-dianteisoheptadecanoylglycerol (14-methyl-hexadecanoyl, anteiso-C17) + Diphosphate in the cytosol. anteisoheptadecanoyl-phosphatidate cytidylyltransferase (EC 2.7.7.41), encoded by HMPREF1090_RS25265 or WP_002595663.1.
- CDP-1,2-dianteisoheptadecanoylglycerol (14-methyl-hexadecanoyl, anteiso-C17) + Glycerol 3-phosphate → CMP + proton + Phosphatidylglycerophosphate (14-methyl-hexadecanoyl, anteiso-C17) in the cytosol. anteisoheptadecanoyl-CDPdiacylglycerolsn-glycerol-3-phosphate 3-phosphatidyltransferase (EC 2.7.8.5), encoded by HMPREF1090_RS14285 or WP_002585865.1 or HMPREF1090_RS22940 or WP_002595507.1.
- Water + Phosphatidylglycerophosphate (14-methyl-hexadecanoyl, anteiso-C17) → Phosphatidylglycerol (14-methyl-hexadecanoyl, anteiso-C17) + hydrogenphosphate in the cytosol. anteisoheptadecanoyl-Phosphatidylglycerophosphate phosphohydrolase (EC 3.1.3.27), no gene assigned.
- CDP-1,2-dianteisoheptadecanoylglycerol (14-methyl-hexadecanoyl, anteiso-C17) + L-serine → CMP + proton + Phosphatidylserine (14-methyl-hexadecanoyl, anteiso-C17) in the cytosol. anteisoheptadecanoyl-CDPdiacylglycerol-serine O-phosphatidyltransferase (EC 2.7.8.8), encoded by HMPREF1090_RS01975 or WP_038259202.1.
- proton + Phosphatidylserine (14-methyl-hexadecanoyl, anteiso-C17) → Carbon dioxide + Phosphatidylethanolamine (14-methyl-hexadecanoyl, anteiso-C17) in the cytosol. anteisoheptadecanoyl-phosphatidylserine decarboxylase (EC 4.1.1.65), encoded by HMPREF1090_RS01970 or WP_002593290.1.